# Metabolic pathways - Desulfonema magnum (part 3 of 6)
KEGG pathway dmm01100
Organism: Desulfonema magnum (Prokaryotes > Bacteria > Thermodesulfobacteriota > Desulfonema)
Genes are placed on KEGG's reference pathway by orthology. The organism may not use every step.

Histidine biosynthesis, PRPP => histidine (module M00026, partly present):
(1) 5-Phospho-alpha-D-ribose 1-diphosphate <=> 1-(5-Phospho-D-ribosyl)-ATP. 1-(5-Phospho-D-ribosyl)-ATP + Diphosphate <=> ATP + 5-Phospho-alpha-D-ribose 1-diphosphate (R01071, EC 2.4.2.17). Catalysed by ATP phosphoribosyltransferase: hisG1 (dnm_073930), hisG2 (dnm_073940).
(2) 1-(5-Phospho-D-ribosyl)-ATP <=> Phosphoribosyl-AMP. Reaction R04035. No gene is listed for this step.
(3) Phosphoribosyl-AMP <=> 5-(5-Phospho-D-ribosylaminoformimino)-1-(5-phosphoribosyl)-imidazole-4-carboxamide. Phosphoribosyl-AMP + H2O <=> 5-(5-Phospho-D-ribosylaminoformimino)-1-(5-phosphoribosyl)-imidazole-4-carboxamide (R04037, EC 3.5.4.19). Catalysed by phosphoribosyl-AMP cyclohydrolase: dnm_047040.
(4) 5-(5-Phospho-D-ribosylaminoformimino)-1-(5-phosphoribosyl)-imidazole-4-carboxamide <=> N-(5'-Phospho-D-1'-ribulosylformimino)-5-amino-1-(5''-phospho-D-ribosyl)-4-imidazolecarboxamide (R04640, EC 5.3.1.16). Catalysed by phosphoribosylformimino-5-aminoimidazole carboxamide ribotide isomerase: hisA (dnm_010610).
(5) N-(5'-Phospho-D-1'-ribulosylformimino)-5-amino-1-(5''-phospho-D-ribosyl)-4-imidazolecarboxamide <=> D-erythro-1-(Imidazol-4-yl)glycerol 3-phosphate. N-(5'-Phospho-D-1'-ribulosylformimino)-5-amino-1-(5''-phospho-D-ribosyl)-4-imidazolecarboxamide + L-Glutamine <=> D-erythro-1-(Imidazol-4-yl)glycerol 3-phosphate + 1-(5'-Phosphoribosyl)-5-amino-4-imidazolecarboxamide + L-Glutamate (R04558, EC 4.3.2.10). Catalysed by imidazole glycerol-phosphate synthase subunit HisF: hisF1 (dnm_005130), hisF2 (dnm_079290), hisF3 (dnm_097010); imidazole glycerol-phosphate synthase subunit HisH: hisH1 (dnm_036830), hisH2 (dnm_097020).
(6) D-erythro-1-(Imidazol-4-yl)glycerol 3-phosphate <=> 3-(Imidazol-4-yl)-2-oxopropyl phosphate. D-erythro-1-(Imidazol-4-yl)glycerol 3-phosphate <=> 3-(Imidazol-4-yl)-2-oxopropyl phosphate + H2O (R03457, EC 4.2.1.19). Catalysed by imidazoleglycerol-phosphate dehydratase: hisB (dnm_010600).
(7) 3-(Imidazol-4-yl)-2-oxopropyl phosphate <=> L-Histidinol phosphate. L-Histidinol phosphate + 2-Oxoglutarate <=> 3-(Imidazol-4-yl)-2-oxopropyl phosphate + L-Glutamate (R03243, EC 2.6.1.9). Catalysed by histidinol-phosphate aminotransferase: hisC (dnm_058670).
(8) L-Histidinol phosphate <=> L-Histidinol. L-Histidinol phosphate + H2O <=> L-Histidinol + Orthophosphate (R03013, EC 3.1.3.15). Catalysed by histidinol-phosphatase (PHP family): dnm_050900.
(9) L-Histidinol <=> L-Histidinal. L-Histidinol + NAD+ <=> L-Histidinal + NADH + H+ (R03012, EC 1.1.1.23). Catalysed by histidinol dehydrogenase: hisD (dnm_084650).
(10) L-Histidinal <=> L-Histidine. L-Histidinal + H2O + NAD+ <=> L-Histidine + NADH + H+ (R01163, EC 1.1.1.23). Catalysed by histidinol dehydrogenase: hisD.

Glycolysis (Embden-Meyerhof pathway), glucose => pyruvate (module M00001, partly present):
(1) alpha-D-Glucose <=> alpha-D-Glucose 6-phosphate. Reaction R01786 or R02189 or R09085. No gene is listed for this step.
(2) alpha-D-Glucose 6-phosphate <=> D-Fructose 6-phosphate (R13199, EC 5.3.1.9). Catalysed by glucose-6-phosphate isomerase: pgi (dnm_052480).
(3) D-Fructose 6-phosphate <=> D-Fructose 1,6-bisphosphate. ATP + D-Fructose 6-phosphate <=> ADP + D-Fructose 1,6-bisphosphate (R00756, EC 2.7.1.11). Catalysed by 6-phosphofructokinase 1: pfkA (dnm_076280).
(4) D-Fructose 1,6-bisphosphate <=> Glycerone phosphate + D-Glyceraldehyde 3-phosphate. Reaction R01068 (dnm_063300, aroA2, aroA'), as in step 5 of module M00165.
(5) Glycerone phosphate <=> D-Glyceraldehyde 3-phosphate. Reaction R01015 (tpiA1, tpiA2), as in step 1 of module M00002.
(6) D-Glyceraldehyde 3-phosphate <=> 3-Phospho-D-glyceroyl phosphate. Reaction R01061 (gap, gapB), as in step 2 of module M00002.
(7) 3-Phospho-D-glyceroyl phosphate <=> 3-Phospho-D-glycerate. Reaction R01512 (pgk), as in step 3 of module M00002.
(8) 3-Phospho-D-glycerate <=> 2-Phospho-D-glycerate. Reaction R01518 (gpmI, apgM), as in step 4 of module M00002.
(9) 2-Phospho-D-glycerate <=> Phosphoenolpyruvate. Reaction R00658 (dnm_014920), as in step 5 of module M00002.
(10) Phosphoenolpyruvate <=> Pyruvate. Reaction R00200 (pyk), as in step 6 of module M00002.

Cobalamin biosynthesis, cobyrinate a,c-diamide => cobalamin (module M00122, partly present):
(1) Cob(II)yrinate a,c diamide <=> Adenosyl cobyrinate a,c diamide. 2 ATP + 2 Cob(II)yrinate a,c diamide + [Reduced NADPH---hemoprotein reductase] <=> 2 Triphosphate + 2 Adenosyl cobyrinate a,c diamide + [Oxidized NADPH---hemoprotein reductase] (R12184, EC 2.5.1.17). Catalysed by cob(I)alamin adenosyltransferase: dnm_036820.
(2) Adenosyl cobyrinate a,c diamide <=> Adenosyl cobyrinate hexaamide. Adenosyl cobyrinate a,c diamide + 4 L-Glutamine + 4 ATP + 4 H2O <=> Adenosyl cobyrinate hexaamide + 4 L-Glutamate + 4 Orthophosphate + 4 ADP (R05225, EC 6.3.5.10). Catalysed by adenosylcobyric acid synthase: cobQ (dnm_093690).
(3) Adenosyl cobyrinate hexaamide <=> Adenosyl cobinamide. ATP + Adenosyl cobyrinate hexaamide + (R)-1-Aminopropan-2-ol <=> ADP + Orthophosphate + Adenosyl cobinamide (R07302, EC 6.3.1.10). Catalysed by adenosylcobinamide-phosphate synthase: cobD (dnm_093680).
(4) Adenosyl cobinamide <=> Adenosyl cobinamide phosphate. Adenosyl cobinamide + ATP <=> Adenosyl cobinamide phosphate + ADP (R05221, EC 2.7.1.156). Catalysed by adenosylcobinamide kinase / adenosylcobinamide-phosphate guanylyltransferase: dnm_029360. Alternatively: Adenosyl cobinamide + GTP <=> Adenosyl cobinamide phosphate + GDP (R06558, EC 2.7.1.156). Catalysed by adenosylcobinamide kinase / adenosylcobinamide-phosphate guanylyltransferase: dnm_029360.
Alternative to steps 3-4: Adenosyl cobyrinate hexaamide <=> Adenosyl cobinamide phosphate. Adenosyl cobyrinate hexaamide + D-1-Aminopropan-2-ol O-phosphate + ATP <=> Adenosyl cobinamide phosphate + ADP + Orthophosphate (R06529, EC 6.3.1.10). Catalysed by adenosylcobinamide-phosphate synthase: cobD.
(5) Adenosyl cobinamide phosphate <=> Adenosine-GDP-cobinamide. Adenosyl cobinamide phosphate + GTP <=> Adenosine-GDP-cobinamide + Diphosphate (R05222, EC 2.7.7.62). Catalysed by adenosylcobinamide kinase / adenosylcobinamide-phosphate guanylyltransferase: dnm_029360.
(6) New starting compound: Dimethylbenzimidazole <=> N1-(5-Phospho-alpha-D-ribosyl)-5,6-dimethylbenzimidazole. Nicotinate D-ribonucleotide + Dimethylbenzimidazole <=> Nicotinate + N1-(5-Phospho-alpha-D-ribosyl)-5,6-dimethylbenzimidazole + H+ (R04148, EC 2.4.2.21). Catalysed by nicotinate-nucleotide--dimethylbenzimidazole phosphoribosyltransferase: cobT (dnm_082310).
(7) N1-(5-Phospho-alpha-D-ribosyl)-5,6-dimethylbenzimidazole <=> alpha-Ribazole. Reaction R04594. No gene is listed for this step.
(8) Adenosine-GDP-cobinamide + alpha-Ribazole <=> Cobamide coenzyme. Cobamide coenzyme + GMP <=> Adenosine-GDP-cobinamide + alpha-Ribazole (R05223, EC 2.7.8.26). Catalysed by adenosylcobinamide-GDP ribazoletransferase: dnm_029400.

Riboflavin biosynthesis, plants and bacteria, GTP => riboflavin/FMN/FAD (module M00125, partly present):
(1) GTP <=> 2,5-Diamino-6-(5-phospho-D-ribosylamino)pyrimidin-4(3H)-one. GTP + 4 H2O <=> Formate + 2,5-Diamino-6-(5-phospho-D-ribosylamino)pyrimidin-4(3H)-one + 2 Orthophosphate (R00425, EC 3.5.4.25). Catalysed by 3,4-dihydroxy 2-butanone 4-phosphate synthase / GTP cyclohydrolase II: ribBA (dnm_024250).
(2) 2,5-Diamino-6-(5-phospho-D-ribosylamino)pyrimidin-4(3H)-one <=> 5-Amino-6-(5'-phosphoribosylamino)uracil. 2,5-Diamino-6-(5-phospho-D-ribosylamino)pyrimidin-4(3H)-one + H2O <=> 5-Amino-6-(5'-phosphoribosylamino)uracil + Ammonia (R03459, EC 3.5.4.26). Catalysed by diaminohydroxyphosphoribosylaminopyrimidine deaminase / 5-amino-6-(5-phosphoribosylamino)uracil reductase: ribD (dnm_024230).
(3) 5-Amino-6-(5'-phosphoribosylamino)uracil <=> 5-Amino-6-(5'-phospho-D-ribitylamino)uracil. 5-Amino-6-(5'-phospho-D-ribitylamino)uracil + NADP+ <=> 5-Amino-6-(5'-phosphoribosylamino)uracil + NADPH + H+ (R03458, EC 1.1.1.193). Catalysed by diaminohydroxyphosphoribosylaminopyrimidine deaminase / 5-amino-6-(5-phosphoribosylamino)uracil reductase: ribD.
(4) 5-Amino-6-(5'-phospho-D-ribitylamino)uracil <=> 5-Amino-6-(1-D-ribitylamino)uracil. Reaction R07280. No gene is listed for this step.
(5) New starting compound: D-Ribulose 5-phosphate <=> L-3,4-Dihydroxybutan-2-one 4-phosphate. D-Ribulose 5-phosphate <=> L-3,4-Dihydroxybutan-2-one 4-phosphate + Formate (R07281, EC 4.1.99.12). Catalysed by 3,4-dihydroxy 2-butanone 4-phosphate synthase: ribB (dnm_022830); 3,4-dihydroxy 2-butanone 4-phosphate synthase / GTP cyclohydrolase II: ribBA.
(6) 5-Amino-6-(1-D-ribitylamino)uracil + L-3,4-Dihydroxybutan-2-one 4-phosphate <=> 6,7-Dimethyl-8-(D-ribityl)lumazine. 5-Amino-6-(1-D-ribitylamino)uracil + L-3,4-Dihydroxybutan-2-one 4-phosphate <=> 6,7-Dimethyl-8-(D-ribityl)lumazine + 2 H2O + Orthophosphate (R04457, EC 2.5.1.78). Catalysed by 6,7-dimethyl-8-ribityllumazine synthase: ribH (dnm_028130).
(7) 6,7-Dimethyl-8-(D-ribityl)lumazine <=> Riboflavin. 2 6,7-Dimethyl-8-(D-ribityl)lumazine <=> Riboflavin + 5-Amino-6-(1-D-ribitylamino)uracil (R00066, EC 2.5.1.9). Catalysed by riboflavin synthase: ribE (dnm_024240).
(8) Riboflavin <=> FMN. ATP + Riboflavin <=> ADP + FMN (R00549, EC 2.7.1.26). Catalysed by riboflavin kinase / FMN adenylyltransferase: ribF (dnm_011640).
(9) FMN <=> FAD. ATP + FMN <=> Diphosphate + FAD (R00161, EC 2.7.7.2). Catalysed by riboflavin kinase / FMN adenylyltransferase: ribF.

KDO2-lipid A biosynthesis, Raetz pathway, LpxL-LpxM type (module M00060, partly present):
(1) UDP-N-acetyl-alpha-D-glucosamine <=> UDP-3-O-(3-hydroxytetradecanoyl)-N-acetylglucosamine. (3R)-3-Hydroxytetradecanoyl-[acyl-carrier protein] + UDP-N-acetyl-alpha-D-glucosamine <=> Acyl-carrier protein + UDP-3-O-(3-hydroxytetradecanoyl)-N-acetylglucosamine (R04567, EC 2.3.1.129). Catalysed by UDP-N-acetylglucosamine acyltransferase: lpxA (dnm_002170).
(2) UDP-3-O-(3-hydroxytetradecanoyl)-N-acetylglucosamine <=> UDP-3-O-(3-hydroxytetradecanoyl)-D-glucosamine. UDP-3-O-(3-hydroxytetradecanoyl)-N-acetylglucosamine + H2O <=> UDP-3-O-(3-hydroxytetradecanoyl)-D-glucosamine + Acetate (R04587, EC 3.5.1.108). Catalysed by UDP-3-O-[3-hydroxymyristoyl] N-acetylglucosamine deacetylase: lpxC (dnm_077400).
(3) UDP-3-O-(3-hydroxytetradecanoyl)-D-glucosamine <=> UDP-2,3-bis(3-hydroxytetradecanoyl)glucosamine. UDP-3-O-(3-hydroxytetradecanoyl)-D-glucosamine + (3R)-3-Hydroxytetradecanoyl-[acyl-carrier protein] <=> UDP-2,3-bis(3-hydroxytetradecanoyl)glucosamine + Acyl-carrier protein (R04550, EC 2.3.1.191). Catalysed by UDP-3-O-[3-hydroxymyristoyl] glucosamine N-acyltransferase: lpxD (dnm_083140).
(4) UDP-2,3-bis(3-hydroxytetradecanoyl)glucosamine <=> Lipid X. Reaction R04549. No gene is listed for this step.
(5) UDP-2,3-bis(3-hydroxytetradecanoyl)glucosamine + Lipid X <=> Lipid A disaccharide. UDP-2,3-bis(3-hydroxytetradecanoyl)glucosamine + Lipid X <=> UDP + Lipid A disaccharide (R04606, EC 2.4.1.182). Catalysed by lipid-A-disaccharide synthase: lpxB (dnm_002140).
(6) Lipid A disaccharide <=> 2,3,2'3'-Tetrakis(3-hydroxytetradecanoyl)-D-glucosaminyl-1,6-beta-D-glucosamine 1,4'-bisphosphate. ATP + Lipid A disaccharide <=> ADP + 2,3,2'3'-Tetrakis(3-hydroxytetradecanoyl)-D-glucosaminyl-1,6-beta-D-glucosamine 1,4'-bisphosphate (R04657, EC 2.7.1.130). Catalysed by tetraacyldisaccharide 4'-kinase: lpxK (dnm_070810).
(7) 2,3,2'3'-Tetrakis(3-hydroxytetradecanoyl)-D-glucosaminyl-1,6-beta-D-glucosamine 1,4'-bisphosphate <=> 3-Deoxy-D-manno-octulosonyl-lipid IV(A). 2,3,2'3'-Tetrakis(3-hydroxytetradecanoyl)-D-glucosaminyl-1,6-beta-D-glucosamine 1,4'-bisphosphate + CMP-3-deoxy-D-manno-octulosonate <=> 3-Deoxy-D-manno-octulosonyl-lipid IV(A) + CMP (R04658, EC 2.4.99.12). Catalysed by 3-deoxy-D-manno-octulosonic-acid transferase: dnm_060950, waaA (dnm_070800).
(8) 3-Deoxy-D-manno-octulosonyl-lipid IV(A) <=> KDO2-lipid IVA. 3-Deoxy-D-manno-octulosonyl-lipid IV(A) + CMP-3-deoxy-D-manno-octulosonate <=> KDO2-lipid IVA + CMP (R05074, EC 2.4.99.13). Catalysed by 3-deoxy-D-manno-octulosonic-acid transferase: dnm_060950, waaA.
(9) KDO2-lipid IVA <=> Lauroyl-KDO2-lipid IV(A). Dodecanoyl-[acyl-carrier protein] + KDO2-lipid IVA <=> Lauroyl-KDO2-lipid IV(A) + Acyl-carrier protein (R05146, EC 2.3.1.241). Catalysed by Kdo2-lipid IVA lauroyltransferase/acyltransferase: dnm_003470.
(10) Lauroyl-KDO2-lipid IV(A) <=> KDO2-lipid A. Reaction R05075. No gene is listed for this step.

Gluconeogenesis, oxaloacetate => fructose-6P (module M00003, partly present):
(1) Oxaloacetate <=> Phosphoenolpyruvate. GTP + Oxaloacetate <=> GDP + Phosphoenolpyruvate + CO2 (R00431, EC 4.1.1.32). Catalysed by phosphoenolpyruvate carboxykinase (GTP): pckG (dnm_061870). Alternatively: ITP + Oxaloacetate <=> IDP + Phosphoenolpyruvate + CO2 (R00726, EC 4.1.1.32). Catalysed by phosphoenolpyruvate carboxykinase (GTP): pckG.
(2) Phosphoenolpyruvate <=> 2-Phospho-D-glycerate. Reaction R00658 (dnm_014920), as in step 5 of module M00002.
(3) 2-Phospho-D-glycerate <=> 3-Phospho-D-glycerate. Reaction R01518 (gpmI, apgM), as in step 4 of module M00002.
(4) 3-Phospho-D-glycerate <=> 3-Phospho-D-glyceroyl phosphate. Reaction R01512 (pgk), as in step 3 of module M00002.
(5) 3-Phospho-D-glyceroyl phosphate <=> D-Glyceraldehyde 3-phosphate. Reaction R01061 (gap, gapB), as in step 2 of module M00002.
(6) D-Glyceraldehyde 3-phosphate <=> Glycerone phosphate. Reaction R01015 (tpiA1, tpiA2), as in step 1 of module M00002.
(7) Glycerone phosphate + D-Glyceraldehyde 3-phosphate <=> D-Fructose 1,6-bisphosphate. Reaction R01068 (dnm_063300, aroA2, aroA'), as in step 5 of module M00165.
(8) D-Fructose 1,6-bisphosphate <=> D-Fructose 6-phosphate. Reaction R00762. No gene is listed for this step.

C5 isoprenoid biosynthesis, non-mevalonate pathway (module M00096, partly present):
(1) D-Glyceraldehyde 3-phosphate + Pyruvate <=> 1-Deoxy-D-xylulose 5-phosphate. Pyruvate + D-Glyceraldehyde 3-phosphate <=> 1-Deoxy-D-xylulose 5-phosphate + CO2 (R05636, EC 2.2.1.7). Catalysed by 1-deoxy-D-xylulose-5-phosphate synthase: dxs (dnm_089230).
(2) 1-Deoxy-D-xylulose 5-phosphate <=> 2-C-Methyl-D-erythritol 4-phosphate. 2-C-Methyl-D-erythritol 4-phosphate + NADP+ <=> 1-Deoxy-D-xylulose 5-phosphate + NADPH + H+ (R05688, EC 1.1.1.267). Catalysed by 1-deoxy-D-xylulose-5-phosphate reductoisomerase: dxr (dnm_090900).
(3) 2-C-Methyl-D-erythritol 4-phosphate <=> 4-(Cytidine 5'-diphospho)-2-C-methyl-D-erythritol. 2-C-Methyl-D-erythritol 4-phosphate + CTP <=> 4-(Cytidine 5'-diphospho)-2-C-methyl-D-erythritol + Diphosphate (R05633, EC 2.7.7.60). Catalysed by 2-C-methyl-D-erythritol 4-phosphate cytidylyltransferase: ispD (dnm_010780).
(4) 4-(Cytidine 5'-diphospho)-2-C-methyl-D-erythritol <=> 2-Phospho-4-(cytidine 5'-diphospho)-2-C-methyl-D-erythritol. 4-(Cytidine 5'-diphospho)-2-C-methyl-D-erythritol + ATP <=> 2-Phospho-4-(cytidine 5'-diphospho)-2-C-methyl-D-erythritol + ADP (R05634, EC 2.7.1.148). Catalysed by 4-diphosphocytidyl-2-C-methyl-D-erythritol kinase: ispE (dnm_078700).
(5) 2-Phospho-4-(cytidine 5'-diphospho)-2-C-methyl-D-erythritol <=> 2-C-Methyl-D-erythritol 2,4-cyclodiphosphate. 2-Phospho-4-(cytidine 5'-diphospho)-2-C-methyl-D-erythritol <=> 2-C-Methyl-D-erythritol 2,4-cyclodiphosphate + CMP (R05637, EC 4.6.1.12). Catalysed by 2-C-methyl-D-erythritol 2,4-cyclodiphosphate synthase: ispF (dnm_071910).
(6) 2-C-Methyl-D-erythritol 2,4-cyclodiphosphate <=> 1-Hydroxy-2-methyl-2-butenyl 4-diphosphate. 2-C-Methyl-D-erythritol 2,4-cyclodiphosphate + 2 Reduced ferredoxin <=> 1-Hydroxy-2-methyl-2-butenyl 4-diphosphate + H2O + 2 Oxidized ferredoxin (R08689, EC 1.17.7.1). Catalysed by (E)-4-hydroxy-3-methylbut-2-enyl-diphosphate synthase: ispG (dnm_087870). Alternatively: 1-Hydroxy-2-methyl-2-butenyl 4-diphosphate + H2O + Oxidized flavodoxin <=> 2-C-Methyl-D-erythritol 2,4-cyclodiphosphate + Reduced flavodoxin (R10859, EC 1.17.7.3). Catalysed by (E)-4-hydroxy-3-methylbut-2-enyl-diphosphate synthase: ispG.
(7) 1-Hydroxy-2-methyl-2-butenyl 4-diphosphate <=> Isopentenyl diphosphate. Reaction R05884. No gene is listed for this step.
(8) Isopentenyl diphosphate <=> Dimethylallyl diphosphate (R01123, EC 5.3.3.2). Catalysed by isopentenyl-diphosphate Delta-isomerase: idi (dnm_042080).

Cobalamin biosynthesis, aerobic, uroporphyrinogen III => precorrin 2 => cobyrinate a,c-diamide (module M00925, partly present):
(1) Uroporphyrinogen III <=> Precorrin 2. Reaction R03194 (hemD), as in step 1 of module M00924.
(2) Precorrin 2 <=> Precorrin 3A. S-Adenosyl-L-methionine + Precorrin 2 <=> S-Adenosyl-L-homocysteine + Precorrin 3A + H+ (R03948, EC 2.1.1.130). Catalysed by precorrin-2/cobalt-factor-2 C20-methyltransferase: cbiL; precorrin-2 C20-methyltransferase / precorrin-3B C17-methyltransferase: dnm_086630.
(3) Precorrin 3A <=> Precorrin 3B. Reaction R05217. No gene is listed for this step.
(4) Precorrin 3B <=> Precorrin 4. S-Adenosyl-L-methionine + Precorrin 3B <=> S-Adenosyl-L-homocysteine + Precorrin 4 (R05180, EC 2.1.1.131). Catalysed by precorrin-3B C17-methyltransferase / cobalt-factor III methyltransferase: cobJ; precorrin-2 C20-methyltransferase / precorrin-3B C17-methyltransferase: dnm_086630.
(5) Precorrin 4 <=> Precorrin 5. S-Adenosyl-L-methionine + Precorrin 4 <=> S-Adenosyl-L-homocysteine + Precorrin 5 (R05181, EC 2.1.1.133). Catalysed by precorrin-4/cobalt-precorrin-4 C11-methyltransferase: cobM, dnm_086570, dnm_086580.
(6) Precorrin 5 <=> Precorrin 6X. Reaction R05219. No gene is listed for this step.
(7) Precorrin 6X <=> Precorrin 6Y. Reaction R05150. No gene is listed for this step.
(8) Precorrin 6Y <=> Precorrin 8X. 2 S-Adenosyl-L-methionine + Precorrin 6Y <=> 2 S-Adenosyl-L-homocysteine + Precorrin 8X + CO2 (R05149, EC 2.1.1.132). Catalysed by precorrin-6B C5,15-methyltransferase / cobalt-precorrin-6B C5,C15-methyltransferase: cbiET.
(9) Precorrin 8X <=> Hydrogenobyrinate (R05177, EC 5.4.99.61). Catalysed by precorrin-8X/cobalt-precorrin-8 methylmutase: cbiC.
(10) Hydrogenobyrinate <=> Hydrogenobyrinate a,c diamide. Hydrogenobyrinate + 2 L-Glutamine + 2 ATP + 2 H2O <=> Hydrogenobyrinate a,c diamide + 2 Orthophosphate + 2 L-Glutamate + 2 ADP (R05224, EC 6.3.5.9). Catalysed by cobyrinic acid a,c-diamide synthase: cbiA, cobB2.
(11) Hydrogenobyrinate a,c diamide <=> Cob(II)yrinate a,c diamide. Hydrogenobyrinate a,c diamide + Cobalt ion + ATP + H2O <=> Cob(II)yrinate a,c diamide + Orthophosphate + ADP + H+ (R05227, EC 6.6.1.2). Catalysed by cobaltochelatase CobN: dnm_068890.

Siroheme biosynthesis, glutamyl-tRNA => siroheme (module M00846, partly present):
(1) L-Glutamyl-tRNA(Glu) <=> (S)-4-Amino-5-oxopentanoate. L-Glutamyl-tRNA(Glu) + NADPH + H+ <=> (S)-4-Amino-5-oxopentanoate + tRNA(Glu) + NADP+ (R04109, EC 1.2.1.70). Catalysed by glutamyl-tRNA reductase: hemA (dnm_090200).
(2) (S)-4-Amino-5-oxopentanoate <=> 5-Aminolevulinate. 5-Aminolevulinate <=> (S)-4-Amino-5-oxopentanoate (R02272, EC 5.4.3.8). Catalysed by glutamate-1-semialdehyde 2,1-aminomutase: hemL (dnm_001560), dnm_039390.
(3) 5-Aminolevulinate <=> Porphobilinogen. 2 5-Aminolevulinate <=> Porphobilinogen + 2 H2O (R00036, EC 4.2.1.24). Catalysed by porphobilinogen synthase: hemB (dnm_029820).
(4) Porphobilinogen <=> Hydroxymethylbilane. 4 Porphobilinogen + H2O <=> Hydroxymethylbilane + 4 Ammonia (R00084, EC 2.5.1.61). Catalysed by hydroxymethylbilane synthase: hemC (dnm_087670).
(5) Hydroxymethylbilane <=> Uroporphyrinogen III. Hydroxymethylbilane <=> Uroporphyrinogen III + H2O (R03165, EC 4.2.1.75). Catalysed by uroporphyrinogen III methyltransferase / synthase: hemD.
(6) Uroporphyrinogen III <=> Precorrin 2. Reaction R03194 (hemD), as in step 1 of module M00924.
(7) Precorrin 2 <=> Sirohydrochlorin. Reaction R03947 (dnm_090220), as in step 2 of module M00924.
(8) Sirohydrochlorin <=> Siroheme. Reaction R02864. No gene is listed for this step.

De novo pyrimidine biosynthesis, glutamine (+ PRPP) => UMP (module M00051, partly present):
(1) L-Glutamine <=> Carbamoyl phosphate. 2 ATP + L-Glutamine + HCO3- + H2O <=> 2 ADP + Orthophosphate + L-Glutamate + Carbamoyl phosphate (R00575, EC 6.3.5.5). Catalysed by carbamoyl-phosphate synthase large subunit: carB1 (dnm_007630), carB2 (dnm_015320); carbamoyl-phosphate synthase small subunit: carA (dnm_013170).
(2) Carbamoyl phosphate <=> N-Carbamoyl-L-aspartate. Carbamoyl phosphate + L-Aspartate <=> Orthophosphate + N-Carbamoyl-L-aspartate (R01397, EC 2.1.3.2). Catalysed by aspartate carbamoyltransferase catalytic subunit: pyrB (dnm_045900).
(3) N-Carbamoyl-L-aspartate <=> (S)-Dihydroorotate. (S)-Dihydroorotate + H2O <=> N-Carbamoyl-L-aspartate (R01993, EC 3.5.2.3). Catalysed by dihydroorotase: pyrC (dnm_045890), dnm_090170.
(4) (S)-Dihydroorotate <=> Orotate. (S)-Dihydroorotate + NAD+ <=> Orotate + H+ + NADH (R01869, EC 1.3.1.14). Catalysed by dihydroorotate dehydrogenase electron transfer subunit: pyrK2 (dnm_096240); dihydroorotate dehydrogenase (NAD+) catalytic subunit: pyrD (dnm_020270).
(5) Orotate + 5-Phospho-alpha-D-ribose 1-diphosphate <=> Orotidine 5'-phosphate. Orotidine 5'-phosphate + Diphosphate <=> Orotate + 5-Phospho-alpha-D-ribose 1-diphosphate (R01870, EC 2.4.2.10). Catalysed by orotate phosphoribosyltransferase: pyrE (dnm_006670).
(6) Orotidine 5'-phosphate <=> UMP. Orotidine 5'-phosphate <=> UMP + CO2 (R00965, EC 4.1.1.23). Catalysed by orotidine-5'-phosphate decarboxylase: pyrF (dnm_087540).

Methanogenesis, methylamine/dimethylamine/trimethylamine => methane (module M00563, partly present):
(1) Methylamine <=> 2-(Methylthio)ethanesulfonate. Reaction R09998. No gene is listed for this step.
(2) New starting compound: Dimethylamine <=> 2-(Methylthio)ethanesulfonate. Reaction R09999. No gene is listed for this step.
(3) New starting compound: Trimethylamine <=> 2-(Methylthio)ethanesulfonate. Trimethylamine + Coenzyme M <=> 2-(Methylthio)ethanesulfonate + Dimethylamine (R09124, EC 2.1.1.250). Catalysed by trimethylamine---corrinoid protein Co-methyltransferase: dnm_012050, dnm_012100, dnm_030020; trimethylamine corrinoid protein: dnm_093820.
(4) 2-(Methylthio)ethanesulfonate + Coenzyme B <=> Methane + Coenzyme M 7-mercaptoheptanoylthreonine-phosphate heterodisulfide. Reaction R04541. No gene is listed for this step.
(5) Coenzyme M 7-mercaptoheptanoylthreonine-phosphate heterodisulfide <=> Coenzyme B. Coenzyme B + Coenzyme M + 2 Oxidized ferredoxin <=> Coenzyme M 7-mercaptoheptanoylthreonine-phosphate heterodisulfide + 2 Reduced ferredoxin + 2 H+ (R11931, EC 1.8.7.3). Catalysed by heterodisulfide reductase subunit A2: dnm_011450, dnm_033690, dnm_036620, dnm_049570, bamE (dnm_070030), dnm_090980, dnm_100760; heterodisulfide reductase subunit B2: dnm_100780; heterodisulfide reductase subunit C2: dnm_100770. Alternatively: Coenzyme M 7-mercaptoheptanoylthreonine-phosphate heterodisulfide + Dihydromethanophenazine <=> Coenzyme B + Coenzyme M + Methanophenazine (R04540, EC 1.8.98.1). Catalysed by heterodisulfide reductase subunit D: dnm_031590. Alternatively: Coenzyme B + Coenzyme M + 2 Coenzyme F420 + 2 Reduced ferredoxin + 2 H+ <=> Coenzyme M 7-mercaptoheptanoylthreonine-phosphate heterodisulfide + 2 Reduced coenzyme F420 + 2 Oxidized ferredoxin (R11928, EC 1.8.98.4). Catalysed by heterodisulfide reductase subunit A2: dnm_011450, dnm_033690, dnm_036620, dnm_049570, bamE, dnm_090980, dnm_100760; heterodisulfide reductase subunit B2: dnm_100780; heterodisulfide reductase subunit C2: dnm_100770. Alternatively: Coenzyme B + Coenzyme M + 2 Reduced ferredoxin + 2 H+ <=> Coenzyme M 7-mercaptoheptanoylthreonine-phosphate heterodisulfide + 2 Oxidized ferredoxin + 2 Hydrogen (R11943, EC 1.8.98.5). Catalysed by heterodisulfide reductase subunit A2: dnm_011450, dnm_033690, dnm_036620, dnm_049570, bamE, dnm_090980, dnm_100760; heterodisulfide reductase subunit B2: dnm_100780; heterodisulfide reductase subunit C2: dnm_100770; F420-non-reducing hydrogenase iron-sulfur subunit: dnm_011420, dnm_033670, dnm_036630, bamF (dnm_070070), dnm_084990. Alternatively: Coenzyme B + Coenzyme M + 2 Reduced ferredoxin + 2 CO2 + 2 H+ <=> Coenzyme M 7-mercaptoheptanoylthreonine-phosphate heterodisulfide + 2 Oxidized ferredoxin + 2 Formate (R11944, EC 1.8.98.6). Catalysed by formate dehydrogenase (coenzyme F420) beta subunit: dnm_011400, dnm_084970; heterodisulfide reductase subunit A2: dnm_011450, dnm_033690, dnm_036620, dnm_049570, bamE, dnm_090980, dnm_100760; heterodisulfide reductase subunit B2: dnm_100780; heterodisulfide reductase subunit C2: dnm_100770; F420-non-reducing hydrogenase iron-sulfur subunit: dnm_011420, dnm_033670, dnm_036630, bamF, dnm_084990.

Pimeloyl-ACP biosynthesis, BioC-BioH pathway, malonyl-ACP => pimeloyl-ACP (module M00572, partly present):
(1) Malonyl-[acyl-carrier protein] <=> Malonyl-[acp] methyl ester. Reaction R09543. No gene is listed for this step.
(2) Malonyl-[acp] methyl ester <=> 3-Ketoglutaryl-[acp] methyl ester. Malonyl-[acp] methyl ester + Malonyl-[acyl-carrier protein] <=> 3-Ketoglutaryl-[acp] methyl ester + CO2 + Acyl-carrier protein (R10115, EC 2.3.1.179, 2.3.1.41). Catalysed by 3-oxoacyl-[acyl-carrier-protein] synthase I: dnm_018320; 3-oxoacyl-[acyl-carrier-protein] synthase II: fabF (dnm_091040).
(3) 3-Ketoglutaryl-[acp] methyl ester <=> 3-Hydroxyglutaryl-[acp] methyl ester. 3-Ketoglutaryl-[acp] methyl ester + NADPH + H+ <=> 3-Hydroxyglutaryl-[acp] methyl ester + NADP+ (R10116, EC 1.1.1.100). Catalysed by 3-oxoacyl-[acyl-carrier protein] reductase: dnm_023000, dnm_055550, dnm_058990, fabG (dnm_091060).
(4) 3-Hydroxyglutaryl-[acp] methyl ester <=> Enoylglutaryl-[acp] methyl ester. 3-Hydroxyglutaryl-[acp] methyl ester <=> Enoylglutaryl-[acp] methyl ester + H2O (R10117, EC 4.2.1.59). Catalysed by 3-hydroxyacyl-[acyl-carrier-protein] dehydratase: fabZ (dnm_002180).
(5) Enoylglutaryl-[acp] methyl ester <=> Glutaryl-[acp] methyl ester. Reaction R10118. No gene is listed for this step.
(6) Glutaryl-[acp] methyl ester <=> 3-Ketopimeloyl-[acp] methyl ester. Glutaryl-[acp] methyl ester + Malonyl-[acyl-carrier protein] <=> 3-Ketopimeloyl-[acp] methyl ester + CO2 + Acyl-carrier protein (R10119, EC 2.3.1.179, 2.3.1.41). Catalysed by 3-oxoacyl-[acyl-carrier-protein] synthase I: dnm_018320; 3-oxoacyl-[acyl-carrier-protein] synthase II: fabF.
(7) 3-Ketopimeloyl-[acp] methyl ester <=> 3-Hydroxypimeloyl-[acp] methyl ester. 3-Ketopimeloyl-[acp] methyl ester + NADPH + H+ <=> 3-Hydroxypimeloyl-[acp] methyl ester + NADP+ (R10120, EC 1.1.1.100). Catalysed by 3-oxoacyl-[acyl-carrier protein] reductase: dnm_023000, dnm_055550, dnm_058990, fabG.
(8) 3-Hydroxypimeloyl-[acp] methyl ester <=> Enoylpimeloyl-[acp] methyl ester. 3-Hydroxypimeloyl-[acp] methyl ester <=> Enoylpimeloyl-[acp] methyl ester + H2O (R10121, EC 4.2.1.59). Catalysed by 3-hydroxyacyl-[acyl-carrier-protein] dehydratase: fabZ.
(9) Enoylpimeloyl-[acp] methyl ester <=> Pimeloyl-[acyl-carrier protein] methyl ester. Reaction R10122. No gene is listed for this step.
(10) Pimeloyl-[acyl-carrier protein] methyl ester <=> Pimeloyl-[acyl-carrier protein]. Reaction R09725. No gene is listed for this step.

Adenine ribonucleotide degradation, AMP => Urate (module M00958, partly present):
(1) AMP <=> IMP. Reaction R00181. No gene is listed for this step.
(2) IMP <=> Inosine. IMP + H2O <=> Inosine + Orthophosphate (R01126, EC 3.1.3.5). Catalysed by 5'-nucleotidase: dnm_000070; 5'/3'-nucleotidase: surE (dnm_063450).
(3) From the substrate of step 1: AMP <=> Adenosine. AMP + H2O <=> Adenosine + Orthophosphate (R00183, EC 3.1.3.5). Catalysed by 5'-nucleotidase: dnm_000070; 5'/3'-nucleotidase: surE.
(4) Adenosine <=> Inosine. Adenosine + H2O <=> Inosine + Ammonia (R01560, EC 3.5.4.4). Catalysed by purine-nucleoside/S-methyl-5'-thioadenosine phosphorylase / adenosine deaminase: dnm_058730, dnm_075850.
(5) Inosine <=> Hypoxanthine. Inosine + Orthophosphate <=> Hypoxanthine + alpha-D-Ribose 1-phosphate (R01863, EC 2.4.2.1). Catalysed by purine-nucleoside/S-methyl-5'-thioadenosine phosphorylase / adenosine deaminase: dnm_058730, dnm_075850.
(6) Hypoxanthine <=> Xanthine. Hypoxanthine + NAD+ + H2O <=> Xanthine + NADH + H+ (R01768, EC 1.17.1.4). Catalysed by xanthine dehydrogenase FAD-binding subunit: dnm_031510.
(7) Xanthine <=> Urate. Xanthine + NAD+ + H2O <=> Urate + NADH + H+ (R02103, EC 1.17.1.4). Catalysed by xanthine dehydrogenase FAD-binding subunit: dnm_031510.

Ubiquinone biosynthesis, prokaryotes, chorismate (+ polyprenyl-PP) => ubiquinol (module M00117, partly present):
(1) Chorismate <=> 4-Hydroxybenzoate. Reaction R01302. No gene is listed for this step.
(2) 4-Hydroxybenzoate + all-trans-Polyprenyl diphosphate <=> 4-Hydroxy-3-polyprenylbenzoate. all-trans-Polyprenyl diphosphate + 4-Hydroxybenzoate <=> 4-Hydroxy-3-polyprenylbenzoate + Diphosphate (R05000, EC 2.5.1.39). Catalysed by 4-hydroxybenzoate polyprenyltransferase: dnm_050660.
(3) 4-Hydroxy-3-polyprenylbenzoate <=> 2-Polyprenylphenol. 2-Polyprenylphenol + CO2 <=> 4-Hydroxy-3-polyprenylbenzoate (R04985, EC 4.1.1.98). Catalysed by 4-hydroxy-3-polyprenylbenzoate decarboxylase: dnm_050670; flavin prenyltransferase: ubiX (dnm_091520).
(4) 2-Polyprenylphenol <=> 2-Polyprenyl-6-hydroxyphenol. Reaction R08768. No gene is listed for this step.
(5) 2-Polyprenyl-6-hydroxyphenol <=> 2-Polyprenyl-6-methoxyphenol. 2-Polyprenyl-6-hydroxyphenol + S-Adenosyl-L-methionine <=> 2-Polyprenyl-6-methoxyphenol + S-Adenosyl-L-homocysteine (R08769, EC 2.1.1.222). Catalysed by 2-polyprenyl-6-hydroxyphenyl methylase / 3-demethylubiquinone-9 3-methyltransferase: dnm_099960.
(6) 2-Polyprenyl-6-methoxyphenol <=> 2-Methoxy-6-all-trans-polyprenyl-1,4-benzoquinol. Reaction R12658. No gene is listed for this step.
(7) 2-Methoxy-6-all-trans-polyprenyl-1,4-benzoquinol <=> 5-Methoxy-2-methyl-3-(all-trans-polyprenyl)benzene-1,4-diol. S-Adenosyl-L-methionine + 2-Methoxy-6-all-trans-polyprenyl-1,4-benzoquinol <=> S-Adenosyl-L-homocysteine + 5-Methoxy-2-methyl-3-(all-trans-polyprenyl)benzene-1,4-diol (R09737, EC 2.1.1.201). Catalysed by demethylmenaquinone methyltransferase / 2-methoxy-6-polyprenyl-1,4-benzoquinol methylase: dnm_006640.
(8) 5-Methoxy-2-methyl-3-(all-trans-polyprenyl)benzene-1,4-diol <=> 3-Demethylubiquinol. Reaction R12067. No gene is listed for this step.
(9) 3-Demethylubiquinol <=> Ubiquinol. S-Adenosyl-L-methionine + 3-Demethylubiquinol <=> S-Adenosyl-L-homocysteine + Ubiquinol (R12657, EC 2.1.1.64). Catalysed by 2-polyprenyl-6-hydroxyphenyl methylase / 3-demethylubiquinone-9 3-methyltransferase: dnm_099960.

Pantothenate biosynthesis, valine/L-aspartate => pantothenate (module M00119, partly present):
(1) L-Valine <=> 3-Methyl-2-oxobutanoic acid. Reaction R01214 (dnm_064100, ilvE), as in step 5 of module M00019.
(2) 3-Methyl-2-oxobutanoic acid <=> 2-Dehydropantoate. 5,10-Methylenetetrahydrofolate + 3-Methyl-2-oxobutanoic acid + H2O <=> Tetrahydrofolate + 2-Dehydropantoate (R01226, EC 2.1.2.11). Catalysed by 3-methyl-2-oxobutanoate hydroxymethyltransferase: panB (dnm_045680).
(3) 2-Dehydropantoate <=> (R)-Pantoate. (R)-Pantoate + NADP+ <=> 2-Dehydropantoate + NADPH + H+ (R02472, EC 1.1.1.169). Catalysed by 2-dehydropantoate 2-reductase: dnm_025910, panE (dnm_045670).
(4) New starting compound: L-Aspartate <=> beta-Alanine. L-Aspartate <=> beta-Alanine + CO2 (R00489, EC 4.1.1.11). Catalysed by aspartate 1-decarboxylase: panP (dnm_049230).
(5) (R)-Pantoate + beta-Alanine <=> Pantothenate. ATP + (R)-Pantoate + beta-Alanine <=> AMP + Diphosphate + Pantothenate (R02473, EC 6.3.2.1). Catalysed by pantoate--beta-alanine ligase: panC (dnm_041980).

Methylcitrate cycle (module M00982, partly present):
(1) Oxaloacetate + Propanoyl-CoA <=> 2-Methylcitrate. 2-Methylcitrate + CoA <=> Propanoyl-CoA + Oxaloacetate + H2O (R00931, EC 2.3.3.5). Catalysed by 2-methylcitrate synthase: gltA1.
(2) 2-Methylcitrate <=> 2-Methyl-trans-aconitate. Reaction R11263. No gene is listed for this step.
(3) 2-Methyl-trans-aconitate <=> (Z)-But-2-ene-1,2,3-tricarboxylate. Reaction R11264. No gene is listed for this step.
(4) (Z)-But-2-ene-1,2,3-tricarboxylate <=> (2S,3R)-3-Hydroxybutane-1,2,3-tricarboxylate. (2S,3R)-3-Hydroxybutane-1,2,3-tricarboxylate <=> (Z)-But-2-ene-1,2,3-tricarboxylate + H2O (R04425, EC 4.2.1.99). Catalysed by aconitate hydratase A / 2-methylisocitrate dehydratase: acnA.
(5) (2S,3R)-3-Hydroxybutane-1,2,3-tricarboxylate <=> Succinate. Reaction R00409. No gene is listed for this step.
(6) Succinate <=> Fumarate. Reaction R02164 (sdhA1, sdhA2, sdhB1, sdhB2, sdhC1, sdhC2), as in step 8 of module M00009.
